Lactobacillus sp. ASF360 (Tjmoutinho/Lactobacillus): Pentose phosphate pathway
Organism: Lactobacillus sp. ASF360
12 reactions and 15 genes.
The model file names no subsystems; reactions are grouped by the subsystem or pathway that their identifiers have in BiGG, VMH, KEGG or MetaCyc, so a group may be only a fragment of its pathway.

reaction | equation | compartment | EC | gene rule | PMID
rxn00772_c: ATP:D-ribose 5-phosphotransferase | ATP + D-Ribose <-> ADP + H+ + ribose-5-phosphate | cytosol | 2.7.1.15 | 97137_._3_._peg_._1095 or 97137_._3_._peg_._1446 or 97137_._3_._peg_._989 | -
rxn00770_c: ATP:D-ribose-5-phosphate diphosphotransferase | ATP + ribose-5-phosphate <-> AMP + H+ + PRPP | cytosol | 2.7.6.1 | 97137_._3_._peg_._128 or 97137_._3_._peg_._1395 | -
rxn00778_c: D-Ribose 1,5-phosphomutase | Ribose 1-phosphate <-> ribose-5-phosphate | cytosol | 5.4.2.2, 5.4.2.7 | 97137_._3_._peg_._1492 | -
rxn01123_c: ATP:2-dehydro-3-deoxy-D-gluconate 6-phosphotransferase | ATP + 2-keto-3-deoxygluconate <-> ADP + H+ + 2-Keto-3-deoxy-6-phosphogluconate | cytosol | 2.7.1.178, 2.7.1.45 | 97137_._3_._peg_._386 | -
rxn00784_c: 2-deoxy-D-ribose-5-phosphate acetaldehyde-lyase (D-glyceraldehyde-3-phosphate-forming) | deoxyribose-5-phosphate <-> Acetaldehyde + Glyceraldehyde3-phosphate | cytosol | 4.1.2.4 | 97137_._3_._peg_._991 | -
rxn01987_c: Deoxyribokinase | ADP + H+ + deoxyribose-5-phosphate <-> ATP + Thyminose | cytosol | 2.7.1.15 | 97137_._3_._peg_._1095 or 97137_._3_._peg_._1446 or 97137_._3_._peg_._989 | -
rxn01275_c: ATP:D-Gluconate 6-phosphotransferase | ATP + GLCN <-> ADP + H+ + 6-Phospho-D-gluconate | cytosol | 2.7.1.12 | 97137_._3_._peg_._1252 or 97137_._3_._peg_._1252 | -
rxn01115_c: 6-Phospho-D-gluconate:NADP+ 2-oxidoreductase (decarboxylating) | NADP + 6-Phospho-D-gluconate -> NADPH + CO2 + D-Ribulose5-phosphate | cytosol | 1.1.1.351, 1.1.1.44 | 97137_._3_._peg_._251 or 97137_._3_._peg_._252 | -
rxn01116_c: D-Ribulose-5-phosphate 3-epimerase | D-Ribulose5-phosphate <-> D-Xylulose5-phosphate | cytosol | 5.1.3.1 | 97137_._3_._peg_._1610 | -
rxn01187_c: D-Xylulose 5-phosphate D-glyceraldehyde-3-phosphate-lyase (adding phosphate; acetyl-phosphate-forming) | Phosphate + D-Xylulose5-phosphate -> H2O + Glyceraldehyde3-phosphate + Acetylphosphate | cytosol | 4.1.2.22, 4.1.2.9 | 97137_._3_._peg_._1089 | -
rxn01975_c: beta-D-Glucose-6-phosphate:NADP+ 1-oxoreductase | NADP + beta-D-Glucose 6-phosphate <-> NADPH + H+ + 6-phospho-D-glucono-1-5-lactone | cytosol | 1.1.1.49 | 97137_._3_._peg_._1176 | -
rxn01476_c: 6-Phospho-D-glucono-1,5-lactone lactonohydrolase | H2O + 6-phospho-D-glucono-1-5-lactone -> H+ + 6-Phospho-D-gluconate | cytosol | 3.1.1.31 | 97137_._3_._peg_._1107 | -

Genes: 97137_._3_._peg_._1095, 97137_._3_._peg_._1446, 97137_._3_._peg_._989, 97137_._3_._peg_._386, 97137_._3_._peg_._1610, 97137_._3_._peg_._1107, 97137_._3_._peg_._991, 97137_._3_._peg_._128, 97137_._3_._peg_._1395, 97137_._3_._peg_._251, 97137_._3_._peg_._252, 97137_._3_._peg_._1089, 97137_._3_._peg_._1252, 97137_._3_._peg_._1176, 97137_._3_._peg_._1492